ecMouseGEM (ecModels, model): Reactions with no subsystem (part 3 of 6)
Organism: an organism that the file does not name
3021 reactions and 3011 genes.

- → prot_Q2XU92 in the cytosol. prot_Q2XU92_exchange, encoded by Acsbg2.
- → prot_Q2YDW7 in the cytosol. prot_Q2YDW7_exchange, encoded by Kmt5a.
- → prot_Q32M07 in the cytosol. prot_Q32M07_exchange, encoded by Ak8.
- → prot_Q32Q92 in the cytosol. prot_Q32Q92_exchange, encoded by Acot6.
- → prot_Q33DR2 in the cytosol. prot_Q33DR2_exchange, encoded by Pdss1.
- → prot_Q33DR3 in the cytosol. prot_Q33DR3_exchange, encoded by Pdss2.
- → prot_Q38HM4 in the cytosol. prot_Q38HM4_exchange, encoded by Trim63.
- → prot_Q3KNK3 in the cytosol. prot_Q3KNK3_exchange, encoded by Cyb5r2.
- → prot_Q3KNM2 in the cytosol. prot_Q3KNM2_exchange, encoded by Marchf5.
- → prot_Q3TAE8 in the cytosol. prot_Q3TAE8_exchange, encoded by Alg6.
- → prot_Q3TDQ1 in the cytosol. prot_Q3TDQ1_exchange, encoded by Stt3b.
- → prot_Q3TDX8 in the cytosol. prot_Q3TDX8_exchange, encoded by Cyb5r4.
- → prot_Q3TFD2 in the cytosol. prot_Q3TFD2_exchange, encoded by Lpcat1.
- → prot_Q3THK3 in the cytosol. prot_Q3THK3_exchange, encoded by Gtf2f1.
- → prot_Q3THK7 in the cytosol. prot_Q3THK7_exchange, encoded by Gmps.
- → prot_Q3THS6 in the cytosol. prot_Q3THS6_exchange, encoded by Mat2a.
- → prot_Q3TIW9 in the cytosol. prot_Q3TIW9_exchange, encoded by Enpp7.
- → prot_Q3TKY6 in the cytosol. prot_Q3TKY6_exchange, encoded by Cwc27.
- → prot_Q3TL26 in the cytosol. prot_Q3TL26_exchange, encoded by Tfb2m.
- → prot_Q3TNA1 in the cytosol. prot_Q3TNA1_exchange, encoded by Xylb.
- → prot_Q3TRM4 in the cytosol. prot_Q3TRM4_exchange, encoded by Pnpla6.
- → prot_Q3TRM8 in the cytosol. prot_Q3TRM8_exchange, encoded by Hk3.
- → prot_Q3TTA7 in the cytosol. prot_Q3TTA7_exchange, encoded by Cblb.
- → prot_Q3TTY0 in the cytosol. prot_Q3TTY0_exchange, encoded by Plb1.
- → prot_Q3TW96 in the cytosol. prot_Q3TW96_exchange, encoded by Uap1l1.
- → prot_Q3TWL2 in the cytosol. prot_Q3TWL2_exchange, encoded by Pip4p1.
- → prot_Q3TX08 in the cytosol. prot_Q3TX08_exchange, encoded by Trmt1.
- → prot_Q3TXU5 in the cytosol. prot_Q3TXU5_exchange, encoded by Dhps.
- → prot_Q3TYD6 in the cytosol. prot_Q3TYD6_exchange, encoded by Lmtk2.
- → prot_Q3TZ87 in the cytosol. prot_Q3TZ87_exchange, encoded by Marchf9.
- → prot_Q3TZA2 in the cytosol. prot_Q3TZA2_exchange, encoded by Cdkl4.
- → prot_Q3TZM9 in the cytosol. prot_Q3TZM9_exchange, encoded by Alg11.
- → prot_Q3TZX8 in the cytosol. prot_Q3TZX8_exchange, encoded by Nol9.
- → prot_Q3U034 in the cytosol. prot_Q3U034_exchange, encoded by Mettl4.
- → prot_Q3U0D9 in the cytosol. prot_Q3U0D9_exchange, encoded by Hace1.
- → prot_Q3U0P5 in the cytosol. prot_Q3U0P5_exchange, encoded by Entpd6.
- → prot_Q3U129 in the cytosol. prot_Q3U129_exchange, encoded by B3gntl1.
- → prot_Q3U1V6 in the cytosol. prot_Q3U1V6_exchange, encoded by Uevld.
- → prot_Q3U1V8 in the cytosol. prot_Q3U1V8_exchange, encoded by Map3k9.
- → prot_Q3U214 in the cytosol. prot_Q3U214_exchange, encoded by Mast3.
- → prot_Q3U2C5 in the cytosol. prot_Q3U2C5_exchange, encoded by Rnf149.
- → prot_Q3U2S4 in the cytosol. prot_Q3U2S4_exchange, encoded by Otud5.
- → prot_Q3U2U7 in the cytosol. prot_Q3U2U7_exchange, encoded by Mettl17.
- → prot_Q3U319 in the cytosol. prot_Q3U319_exchange, encoded by Rnf40.
- → prot_Q3U3Q1 in the cytosol. prot_Q3U3Q1_exchange, encoded by Ulk3.
- → prot_Q3U3W5 in the cytosol. prot_Q3U3W5_exchange, encoded by Prmt9.
- → prot_Q3U487 in the cytosol. prot_Q3U487_exchange, encoded by Hectd3.
- → prot_Q3U4H6 in the cytosol. prot_Q3U4H6_exchange, encoded by Hexdc.
- → prot_Q3U5Q7 in the cytosol. prot_Q3U5Q7_exchange, encoded by Cmpk2.
- → prot_Q3U6Q4 in the cytosol. prot_Q3U6Q4_exchange, encoded by Pik3r6.
- → prot_Q3U827 in the cytosol. prot_Q3U827_exchange, encoded by Rnf180.
- → prot_Q3U8K7 in the cytosol. prot_Q3U8K7_exchange, encoded by Kmt5b.
- → prot_Q3U9G9 in the cytosol. prot_Q3U9G9_exchange, encoded by Lbr.
- → prot_Q3UD82 in the cytosol. prot_Q3UD82_exchange, encoded by Parp8.
- → prot_Q3UDW8 in the cytosol. prot_Q3UDW8_exchange, encoded by Hgsnat.
- → prot_Q3UE37 in the cytosol. prot_Q3UE37_exchange, encoded by Ube2z.
- → prot_Q3UEG6 in the cytosol. prot_Q3UEG6_exchange, encoded by Agxt2.
- → prot_Q3UEI1 in the cytosol. prot_Q3UEI1_exchange, encoded by Pde4c.
- → prot_Q3UES3 in the cytosol. prot_Q3UES3_exchange, encoded by Tnks2.
- → prot_Q3UFB7 in the cytosol. prot_Q3UFB7_exchange, encoded by Ntrk1.
- → prot_Q3UFY7 in the cytosol. prot_Q3UFY7_exchange, encoded by Nt5c3b.
- → prot_Q3UFY8 in the cytosol. prot_Q3UFY8_exchange, encoded by Trmt10c.
- → prot_Q3UG20 in the cytosol. prot_Q3UG20_exchange, encoded by Kmt2e.
- → prot_Q3UG98 in the cytosol. prot_Q3UG98_exchange, encoded by Nat9.
- → prot_Q3UGP8 in the cytosol. prot_Q3UGP8_exchange, encoded by Alg10b.
- → prot_Q3UGX3 in the cytosol. prot_Q3UGX3_exchange, encoded by Nat8l.
- → prot_Q3UH66 in the cytosol. prot_Q3UH66_exchange, encoded by Wnk2.
- → prot_Q3UHB1 in the cytosol. prot_Q3UHB1_exchange, encoded by Nt5dc3.
- → prot_Q3UHC2 in the cytosol. prot_Q3UHC2_exchange, encoded by Lrrk1.
- → prot_Q3UHJ0 in the cytosol. prot_Q3UHJ0_exchange, encoded by Aak1.
- → prot_Q3UHN9 in the cytosol. prot_Q3UHN9_exchange, encoded by Ndst1.
- → prot_Q3UIK4 in the cytosol. prot_Q3UIK4_exchange, encoded by Mettl14.
- → prot_Q3UIU2 in the cytosol. prot_Q3UIU2_exchange, encoded by Ndufb6.
- → prot_Q3UIZ8 in the cytosol. prot_Q3UIZ8_exchange, encoded by Mylk3.
- → prot_Q3UJD6 in the cytosol. prot_Q3UJD6_exchange, encoded by Usp19.
- → prot_Q3ULB5 in the cytosol. prot_Q3ULB5_exchange, encoded by Pak6.
- → prot_Q3ULD5 in the cytosol. prot_Q3ULD5_exchange, encoded by Mccc2.
- → prot_Q3ULJ0 in the cytosol. prot_Q3ULJ0_exchange, encoded by Gpd1l.
- → prot_Q3ULW8 in the cytosol. prot_Q3ULW8_exchange, encoded by Parp3.
- → prot_Q3UMM4 in the cytosol. prot_Q3UMM4_exchange, encoded by Cdk10.
- → prot_Q3UMW7 in the cytosol. prot_Q3UMW7_exchange, encoded by Mapkapk3.
- → prot_Q3UMZ3 in the cytosol. prot_Q3UMZ3_exchange, encoded by Plpp5.
- → prot_Q3UN02 in the cytosol. prot_Q3UN02_exchange, encoded by Lclat1.
- → prot_Q3UN04 in the cytosol. prot_Q3UN04_exchange, encoded by Usp30.
- → prot_Q3UNX5 in the cytosol. prot_Q3UNX5_exchange, encoded by Acsm3.
- → prot_Q3UP75 in the cytosol. prot_Q3UP75_exchange, encoded by Ugt3a1.
- → prot_Q3UPF5 in the cytosol. prot_Q3UPF5_exchange, encoded by Zc3hav1.
- → prot_Q3UQ28 in the cytosol. prot_Q3UQ28_exchange, encoded by Pxdn.
- → prot_Q3URE1 in the cytosol. prot_Q3URE1_exchange, encoded by Acsf3.
- → prot_Q3USB7 in the cytosol. prot_Q3USB7_exchange, encoded by Plcl1.
- → prot_Q3USF0 in the cytosol. prot_Q3USF0_exchange, encoded by B3gnt6.
- → prot_Q3UTQ8 in the cytosol. prot_Q3UTQ8_exchange, encoded by Cdkl5.
- → prot_Q3UU96 in the cytosol. prot_Q3UU96_exchange, encoded by Cdc42bpa.
- → prot_Q3UUQ7 in the cytosol. prot_Q3UUQ7_exchange, encoded by Pgap1.
- → prot_Q3UV55 in the cytosol. prot_Q3UV55_exchange, encoded by Nr1d1.
- → prot_Q3UV70 in the cytosol. prot_Q3UV70_exchange, encoded by Pdp1.
- → prot_Q3UWA6 in the cytosol. prot_Q3UWA6_exchange, encoded by Gucy2c.
- → prot_Q3UX61 in the cytosol. prot_Q3UX61_exchange, encoded by Naa11.
- → prot_Q3UXZ9 in the cytosol. prot_Q3UXZ9_exchange, encoded by Rbp2.
- → prot_Q3UYG8 in the cytosol. prot_Q3UYG8_exchange, encoded by Macrod2.
- → prot_Q3V0C5 in the cytosol. prot_Q3V0C5_exchange, encoded by Usp48.
- → prot_Q3V129 in the cytosol. prot_Q3V129_exchange, encoded by Ulk4.
- → prot_Q3V1D3 in the cytosol. prot_Q3V1D3_exchange, encoded by Ampd1.
- → prot_Q3V1L4 in the cytosol. prot_Q3V1L4_exchange, encoded by Nt5c2.
- → prot_Q3V3A1 in the cytosol. prot_Q3V3A1_exchange, encoded by Cdk15.
- → prot_Q3V3K7 in the cytosol. prot_Q3V3K7_exchange, encoded by Gcnt7.
- → prot_Q3V3R1 in the cytosol. prot_Q3V3R1_exchange, encoded by Mthfd1l.
- → prot_Q497M3 in the cytosol. prot_Q497M3_exchange, encoded by Apobec4.
- → prot_Q499X9 in the cytosol. prot_Q499X9_exchange, encoded by Mars2.
- → prot_Q4JIM5 in the cytosol. prot_Q4JIM5_exchange, encoded by Abl2.
- → prot_Q4KWH5 in the cytosol. prot_Q4KWH5_exchange, encoded by Plch1.
- → prot_Q4LDG0 in the cytosol. prot_Q4LDG0_exchange, encoded by Slc27a5.
- → prot_Q4U2R1 in the cytosol. prot_Q4U2R1_exchange, encoded by Herc2.
- → prot_Q504N0 in the cytosol. prot_Q504N0_exchange, encoded by Cpa2.
- → prot_Q505B8 in the cytosol. prot_Q505B8_exchange, encoded by Syce2.
- → prot_Q50L41 in the cytosol. prot_Q50L41_exchange, encoded by Pla2g4f.
- → prot_Q50L42 in the cytosol. prot_Q50L42_exchange, encoded by Pla2g4e.
- → prot_Q50L43 in the cytosol. prot_Q50L43_exchange, encoded by Pla2g4d.
- → prot_Q571E4 in the cytosol. prot_Q571E4_exchange, encoded by Galns.
- → prot_Q571F8 in the cytosol. prot_Q571F8_exchange, encoded by Gls2.
- → prot_Q571I4 in the cytosol. prot_Q571I4_exchange, encoded by Prag1.
- → prot_Q58NB6 in the cytosol. prot_Q58NB6_exchange, encoded by Dhrs9.
- → prot_Q5BKP2 in the cytosol. prot_Q5BKP2_exchange, encoded by Usp13.
- → prot_Q5BKQ4 in the cytosol. prot_Q5BKQ4_exchange, encoded by Pnliprp1.
- → prot_Q5BLK4 in the cytosol. prot_Q5BLK4_exchange, encoded by Tut7.
- → prot_Q5DTK1 in the cytosol. prot_Q5DTK1_exchange, encoded by Chsy3.
- → prot_Q5DTM8 in the cytosol. prot_Q5DTM8_exchange, encoded by Rnf20.
- → prot_Q5DU02 in the cytosol. prot_Q5DU02_exchange, encoded by Usp22.
- → prot_Q5DW34 in the cytosol. prot_Q5DW34_exchange, encoded by Ehmt1.
- → prot_Q5EG47 in the cytosol. prot_Q5EG47_exchange, encoded by Prkaa1.
- → prot_Q5F204 in the cytosol. prot_Q5F204_exchange, encoded by Mdh1b.
- → prot_Q5F2C3 in the cytosol. prot_Q5F2C3_exchange, encoded by Meikin.
- → prot_Q5F2E8 in the cytosol. prot_Q5F2E8_exchange, encoded by Taok1.
- → prot_Q5F2L2 in the cytosol. prot_Q5F2L2_exchange, encoded by Fut10.
- → prot_Q5GFD5 in the cytosol. prot_Q5GFD5_exchange, encoded by Hs3st6.
- → prot_Q5GIG6 in the cytosol. prot_Q5GIG6_exchange, encoded by Tnni3k.
- → prot_Q5I043 in the cytosol. prot_Q5I043_exchange, encoded by Usp28.
- → prot_Q5JCS9 in the cytosol. prot_Q5JCS9_exchange, encoded by B3gnt3.
- → prot_Q5JCT0 in the cytosol. prot_Q5JCT0_exchange, encoded by Gcnt3.
- → prot_Q5M9N4 in the cytosol. prot_Q5M9N4_exchange, encoded by Pigh.
- → prot_Q5NCY3 in the cytosol. prot_Q5NCY3_exchange, encoded by Cyb5d1.
- → prot_Q5ND52 in the cytosol. prot_Q5ND52_exchange, encoded by Mrm3.
- → prot_Q5RJI5 in the cytosol. prot_Q5RJI5_exchange, encoded by Brsk1.
- → prot_Q5RKZ7 in the cytosol. prot_Q5RKZ7_exchange, encoded by Mocs1.
- → prot_Q5S006 in the cytosol. prot_Q5S006_exchange, encoded by Lrrk2.
- → prot_Q5SDA5 in the cytosol. prot_Q5SDA5_exchange, encoded by Gucy2f.
- → prot_Q5SUR0 in the cytosol. prot_Q5SUR0_exchange, encoded by Pfas.
- → prot_Q5SUV5 in the cytosol. prot_Q5SUV5_exchange, encoded by Mylk4.
- → prot_Q5SVQ0 in the cytosol. prot_Q5SVQ0_exchange, encoded by Kat7.
- → prot_Q5SW28 in the cytosol. prot_Q5SW28_exchange, encoded by Pik3r5.
- → prot_Q5SW75 in the cytosol. prot_Q5SW75_exchange, encoded by Ssh2.
- → prot_Q5SWU9 in the cytosol. prot_Q5SWU9_exchange, encoded by Acaca.
- → prot_Q5SWZ9 in the cytosol. prot_Q5SWZ9_exchange, encoded by Pld6.
- → prot_Q5SX19 in the cytosol. prot_Q5SX19_exchange, encoded by Pigl.
- → prot_Q5U430 in the cytosol. prot_Q5U430_exchange, encoded by Ubr3.
- → prot_Q5U4C9 in the cytosol. prot_Q5U4C9_exchange, encoded by Dyrk2.
- → prot_Q5U5V2 in the cytosol. prot_Q5U5V2_exchange, encoded by Hykk.
- → prot_Q5U901 in the cytosol. prot_Q5U901_exchange, encoded by Cpa6.
- → prot_Q5XJV6 in the cytosol. prot_Q5XJV6_exchange, encoded by Lmtk3.
- → prot_Q5XJV7 in the cytosol. prot_Q5XJV7_exchange, encoded by Setd5.
- → prot_Q5XPI3 in the cytosol. prot_Q5XPI3_exchange, encoded by Rnf123.
- → prot_Q5Y5T1 in the cytosol. prot_Q5Y5T1_exchange, encoded by Zdhhc20.
- → prot_Q5Y5T2 in the cytosol. prot_Q5Y5T2_exchange, encoded by Zdhhc18.
- → prot_Q5Y5T3 in the cytosol. prot_Q5Y5T3_exchange, encoded by Zdhhc23.
- → prot_Q5Y5T5 in the cytosol. prot_Q5Y5T5_exchange, encoded by Zdhhc8.
- → prot_Q60520 in the cytosol. prot_Q60520_exchange, encoded by Sin3a.
- → prot_Q60592 in the cytosol. prot_Q60592_exchange, encoded by Mast2.
- → prot_Q60597 in the cytosol. prot_Q60597_exchange, encoded by Ogdh.
- → prot_Q60629 in the cytosol. prot_Q60629_exchange, encoded by Epha5.
- → prot_Q60648 in the cytosol. prot_Q60648_exchange, encoded by Gm2a.
- → prot_Q60673 in the cytosol. prot_Q60673_exchange, encoded by Ptprn.
- → prot_Q60676 in the cytosol. prot_Q60676_exchange, encoded by Ppp5c.
- → prot_Q60680 in the cytosol. prot_Q60680_exchange, encoded by Chuk.
- → prot_Q60695 in the cytosol. prot_Q60695_exchange, encoded by Rgl1.
- → prot_Q60700 in the cytosol. prot_Q60700_exchange, encoded by Map3k12.
- → prot_Q60714 in the cytosol. prot_Q60714_exchange, encoded by Slc27a1.
- → prot_Q60715 in the cytosol. prot_Q60715_exchange, encoded by P4ha1.
- → prot_Q60716 in the cytosol. prot_Q60716_exchange, encoded by P4ha2.
- → prot_Q60737 in the cytosol. prot_Q60737_exchange, encoded by Csnk2a1.
- → prot_Q60750 in the cytosol. prot_Q60750_exchange, encoded by Epha1.
- → prot_Q60751 in the cytosol. prot_Q60751_exchange, encoded by Igf1r.
- → prot_Q60759 in the cytosol. prot_Q60759_exchange, encoded by Gcdh.
- → prot_Q60764 in the cytosol. prot_Q60764_exchange, encoded by Mkrn3.
- → prot_Q60805 in the cytosol. prot_Q60805_exchange, encoded by Mertk.
- → prot_Q60806 in the cytosol. prot_Q60806_exchange, encoded by Plk3.
- → prot_Q60823 in the cytosol. prot_Q60823_exchange, encoded by Akt2.
- → prot_Q60829 in the cytosol. prot_Q60829_exchange, encoded by Ppp1r1b.
- → prot_Q60855 in the cytosol. prot_Q60855_exchange, encoded by Ripk1.
- → prot_Q60860 in the cytosol. prot_Q60860_exchange, encoded by Ltc4s.
- → prot_Q60925 in the cytosol. prot_Q60925_exchange, encoded by Dbp.
- → prot_Q60928 in the cytosol. prot_Q60928_exchange, encoded by Ggt1.
- → prot_Q60935 in the cytosol. prot_Q60935_exchange, encoded by Art1.
- → prot_Q60963 in the cytosol. prot_Q60963_exchange, encoded by Pla2g7.
- → prot_Q60967 in the cytosol. prot_Q60967_exchange, encoded by Papss1.
- → prot_Q60974 in the cytosol. prot_Q60974_exchange, encoded by Ncor1.
- → prot_Q60991 in the cytosol. prot_Q60991_exchange, encoded by Cyp7b1.
- → prot_Q61006 in the cytosol. prot_Q61006_exchange, encoded by Musk.
- → prot_Q61024 in the cytosol. prot_Q61024_exchange, encoded by Asns.
- → prot_Q61026 in the cytosol. prot_Q61026_exchange, encoded by Ncoa2.
- → prot_Q61035 in the cytosol. prot_Q61035_exchange, encoded by Hars.
- → prot_Q61036 in the cytosol. prot_Q61036_exchange, encoded by Pak3.
- → prot_Q61068 in the cytosol. prot_Q61068_exchange, encoded by Usp17la.
- → prot_Q61074 in the cytosol. prot_Q61074_exchange, encoded by Ppm1g.
- → prot_Q61083 in the cytosol. prot_Q61083_exchange, encoded by Map3k2.
- → prot_Q61084 in the cytosol. prot_Q61084_exchange, encoded by Map3k3.
- → prot_Q61133 in the cytosol. prot_Q61133_exchange, encoded by Gstt2.
- → prot_Q61136 in the cytosol. prot_Q61136_exchange, encoded by Prpf4b.
- → prot_Q61144 in the cytosol. prot_Q61144_exchange, encoded by Alg3.
- → prot_Q61147 in the cytosol. prot_Q61147_exchange, encoded by Cp.
- → prot_Q61152 in the cytosol. prot_Q61152_exchange, encoded by Ptpn18.
- → prot_Q61153 in the cytosol. prot_Q61153_exchange, encoded by Dio1.
- → prot_Q61161 in the cytosol. prot_Q61161_exchange, encoded by Map4k2.
- → prot_Q61171 in the cytosol. prot_Q61171_exchange, encoded by Prdx2.
- → prot_Q61176 in the cytosol. prot_Q61176_exchange, encoded by Arg1.
- → prot_Q61183 in the cytosol. prot_Q61183_exchange, encoded by Papola.
- → prot_Q61188 in the cytosol. prot_Q61188_exchange, encoded by Ezh2.
- → prot_Q61194 in the cytosol. prot_Q61194_exchange, encoded by Pik3c2a.
- → prot_Q61205 in the cytosol. prot_Q61205_exchange, encoded by Pafah1b3.
- → prot_Q61206 in the cytosol. prot_Q61206_exchange, encoded by Pafah1b2.
- → prot_Q61207 in the cytosol. prot_Q61207_exchange, encoded by Psap.
- → prot_Q61214 in the cytosol. prot_Q61214_exchange, encoded by Dyrk1a.
- → prot_Q61239 in the cytosol. prot_Q61239_exchange, encoded by Fnta.
- → prot_Q61241 in the cytosol. prot_Q61241_exchange, encoded by Tssk1.
- → prot_Q61263 in the cytosol. prot_Q61263_exchange, encoded by Soat1.
- → prot_Q61271 in the cytosol. prot_Q61271_exchange, encoded by Acvr1b.
- → prot_Q61285 in the cytosol. prot_Q61285_exchange, encoded by Abcd2.
- → prot_Q61288 in the cytosol. prot_Q61288_exchange, encoded by Acvrl1.
- → prot_Q61335 in the cytosol. prot_Q61335_exchange, encoded by Bcap31.
- → prot_Q61362 in the cytosol. prot_Q61362_exchange, encoded by Chil1.
- → prot_Q61409 in the cytosol. prot_Q61409_exchange, encoded by Pde3b.
- → prot_Q61410 in the cytosol. prot_Q61410_exchange, encoded by Prkg2.
- → prot_Q61425 in the cytosol. prot_Q61425_exchange, encoded by Hadh.
- → prot_Q61469 in the cytosol. prot_Q61469_exchange, encoded by Plpp1.
- → prot_Q61481 in the cytosol. prot_Q61481_exchange, encoded by Pde1a.
- → prot_Q61493 in the cytosol. prot_Q61493_exchange, encoded by Rev3l.
- → prot_Q61503 in the cytosol. prot_Q61503_exchange, encoded by Nt5e.
- → prot_Q61526 in the cytosol. prot_Q61526_exchange, encoded by Erbb3.
- → prot_Q61527 in the cytosol. prot_Q61527_exchange, encoded by Erbb4.
- → prot_Q61532 in the cytosol. prot_Q61532_exchange, encoded by Mapk6.
- → prot_Q61576 in the cytosol. prot_Q61576_exchange, encoded by Fkbp10.
- → prot_Q61578 in the cytosol. prot_Q61578_exchange, encoded by Fdxr.
- → prot_Q61585 in the cytosol. prot_Q61585_exchange, encoded by G0s2.
- → prot_Q61586 in the cytosol. prot_Q61586_exchange, encoded by Gpam.
- → prot_Q61647 in the cytosol. prot_Q61647_exchange, encoded by Has1.
- → prot_Q61753 in the cytosol. prot_Q61753_exchange, encoded by Phgdh.
- → prot_Q61772 in the cytosol. prot_Q61772_exchange, encoded by Epha7.
- → prot_Q61831 in the cytosol. prot_Q61831_exchange, encoded by Mapk10.
- → prot_Q61846 in the cytosol. prot_Q61846_exchange, encoded by Melk.
- → prot_Q61851 in the cytosol. prot_Q61851_exchange, encoded by Fgfr3.
- → prot_Q61907 in the cytosol. prot_Q61907_exchange, encoded by Pemt.
- → prot_Q61941 in the cytosol. prot_Q61941_exchange, encoded by Nnt.
- → prot_Q62070 in the cytosol. prot_Q62070_exchange, encoded by Pim2.
- → prot_Q62073 in the cytosol. prot_Q62073_exchange, encoded by Map3k7.
- → prot_Q62074 in the cytosol. prot_Q62074_exchange, encoded by Prkci.
- → prot_Q62077 in the cytosol. prot_Q62077_exchange, encoded by Plcg1.
- → prot_Q62086 in the cytosol. prot_Q62086_exchange, encoded by Pon2.
- → prot_Q62087 in the cytosol. prot_Q62087_exchange, encoded by Pon3.
- → prot_Q62101 in the cytosol. prot_Q62101_exchange, encoded by Prkd1.
- → prot_Q62120 in the cytosol. prot_Q62120_exchange, encoded by Jak2.
- → prot_Q62130 in the cytosol. prot_Q62130_exchange, encoded by Ptpn14.
- → prot_Q62132 in the cytosol. prot_Q62132_exchange, encoded by Ptprr.
- → prot_Q62136 in the cytosol. prot_Q62136_exchange, encoded by Ptpn21.
- → prot_Q62137 in the cytosol. prot_Q62137_exchange, encoded by Jak3.
- → prot_Q62141 in the cytosol. prot_Q62141_exchange, encoded by Sin3b.
- → prot_Q62148 in the cytosol. prot_Q62148_exchange, encoded by Aldh1a2.
- → prot_Q62172 in the cytosol. prot_Q62172_exchange, encoded by Ralbp1.
- → prot_Q62186 in the cytosol. prot_Q62186_exchange, encoded by Ssr4.
- → prot_Q62188 in the cytosol. prot_Q62188_exchange, encoded by Dpysl3.
- → prot_Q62190 in the cytosol. prot_Q62190_exchange, encoded by Mst1r.
- → prot_Q62270 in the cytosol. prot_Q62270_exchange, encoded by Srm.
- → prot_Q62312 in the cytosol. prot_Q62312_exchange, encoded by Tgfbr2.
- → prot_Q62371 in the cytosol. prot_Q62371_exchange, encoded by Ddr2.
- → prot_Q62388 in the cytosol. prot_Q62388_exchange, encoded by Atm.
- → prot_Q62406 in the cytosol. prot_Q62406_exchange, encoded by Irak1.
- → prot_Q62407 in the cytosol. prot_Q62407_exchange, encoded by Speg.
- → prot_Q62413 in the cytosol. prot_Q62413_exchange, encoded by Epha6.
- → prot_Q62425 in the cytosol. prot_Q62425_exchange, encoded by Ndufa4.
- → prot_Q62446 in the cytosol. prot_Q62446_exchange, encoded by Fkbp3.
- → prot_Q62452 in the cytosol. prot_Q62452_exchange, encoded by Ugt1a9.
- → prot_Q63739 in the cytosol. prot_Q63739_exchange, encoded by Ptp4a1.
- → prot_Q63810 in the cytosol. prot_Q63810_exchange, encoded by Ppp3r1.
- → prot_Q63811 in the cytosol. prot_Q63811_exchange, encoded by Ppp3r2.
- → prot_Q63844 in the cytosol. prot_Q63844_exchange, encoded by Mapk3.
- → prot_Q63850 in the cytosol. prot_Q63850_exchange, encoded by Nup62.
- → prot_Q63886 in the cytosol. prot_Q63886_exchange, encoded by Ugt1a1.
- → prot_Q63932 in the cytosol. prot_Q63932_exchange, encoded by Map2k2.
- → prot_Q640P4 in the cytosol. prot_Q640P4_exchange, encoded by Glt8d2.
- → prot_Q64105 in the cytosol. prot_Q64105_exchange, encoded by Spr.
- → prot_Q64133 in the cytosol. prot_Q64133_exchange, encoded by Maoa.
- → prot_Q64143 in the cytosol. prot_Q64143_exchange, encoded by Pik3r3.
- → prot_Q64191 in the cytosol. prot_Q64191_exchange, encoded by Aga.
- → prot_Q641K5 in the cytosol. prot_Q641K5_exchange, encoded by Nuak1.
- → prot_Q64237 in the cytosol. prot_Q64237_exchange, encoded by Dbh.
- → prot_Q64261 in the cytosol. prot_Q64261_exchange, encoded by Cdk6.
- → prot_Q64277 in the cytosol. prot_Q64277_exchange, encoded by Bst1.
- → prot_Q64280 in the cytosol. prot_Q64280_exchange, encoded by Lefty1.
- → prot_Q64285 in the cytosol. prot_Q64285_exchange, encoded by Cel.
- → prot_Q64311 in the cytosol. prot_Q64311_exchange, encoded by Ntan1.
- → prot_Q64323 in the cytosol. prot_Q64323_exchange, encoded by Piga.
- → prot_Q64338 in the cytosol. prot_Q64338_exchange, encoded by Pde1c.
- → prot_Q64343 in the cytosol. prot_Q64343_exchange, encoded by Abcg1.
- → prot_Q64374 in the cytosol. prot_Q64374_exchange, encoded by Rgn.
- → prot_Q64378 in the cytosol. prot_Q64378_exchange, encoded by Fkbp5.
- → prot_Q64429 in the cytosol. prot_Q64429_exchange, encoded by Cyp1b1.
- → prot_Q64434 in the cytosol. prot_Q64434_exchange, encoded by Ptk6.
- → prot_Q64436 in the cytosol. prot_Q64436_exchange, encoded by Atp4a.
- → prot_Q64437 in the cytosol. prot_Q64437_exchange, encoded by Adh7.
- → prot_Q64441 in the cytosol. prot_Q64441_exchange, encoded by Cyp24a1.
- → prot_Q64442 in the cytosol. prot_Q64442_exchange, encoded by Sord.
- → prot_Q64444 in the cytosol. prot_Q64444_exchange, encoded by Car4.
- → prot_Q64445 in the cytosol. prot_Q64445_exchange, encoded by Cox8a.
- → prot_Q64455 in the cytosol. prot_Q64455_exchange, encoded by Ptprj.
- → prot_Q64458 in the cytosol. prot_Q64458_exchange, encoded by Cyp2c29.
- → prot_Q64462 in the cytosol. prot_Q64462_exchange, encoded by Cyp4b1.
- → prot_Q64464 in the cytosol. prot_Q64464_exchange, encoded by Cyp3a13.
- → prot_Q64467 in the cytosol. prot_Q64467_exchange, encoded by Gapdhs.
- → prot_Q64487 in the cytosol. prot_Q64487_exchange, encoded by Ptprd.
- → prot_Q64505 in the cytosol. prot_Q64505_exchange, encoded by Cyp7a1.
- → prot_Q64512 in the cytosol. prot_Q64512_exchange, encoded by Ptpn13.
- → prot_Q64518 in the cytosol. prot_Q64518_exchange, encoded by Atp2a3.
- → prot_Q64520 in the cytosol. prot_Q64520_exchange, encoded by Guk1.
- → prot_Q64521 in the cytosol. prot_Q64521_exchange, encoded by Gpd2.
- → prot_Q64669 in the cytosol. prot_Q64669_exchange, encoded by Nqo1.
- → prot_Q64676 in the cytosol. prot_Q64676_exchange, encoded by Ugt8a.
- → prot_Q64685 in the cytosol. prot_Q64685_exchange, encoded by St6gal1.
- → prot_Q64687 in the cytosol. prot_Q64687_exchange, encoded by St8sia1.
- → prot_Q64691 in the cytosol. prot_Q64691_exchange, encoded by Capn3.
- → prot_Q64692 in the cytosol. prot_Q64692_exchange, encoded by St8sia4.
- → prot_Q64702 in the cytosol. prot_Q64702_exchange, encoded by Plk4.
- → prot_Q64729 in the cytosol. prot_Q64729_exchange, encoded by Tgfbr1.
- → prot_Q64737 in the cytosol. prot_Q64737_exchange, encoded by Gart.
- → prot_Q64GA5 in the cytosol. prot_Q64GA5_exchange, encoded by Pla2g4c.
- → prot_Q66GT5 in the cytosol. prot_Q66GT5_exchange, encoded by Ptpmt1.
- → prot_Q66JT0 in the cytosol. prot_Q66JT0_exchange, encoded by Wee2.
- → prot_Q66JT7 in the cytosol. prot_Q66JT7_exchange, encoded by Coq2.
- → prot_Q66L42 in the cytosol. prot_Q66L42_exchange, encoded by Map3k10.
- → prot_Q673U1 in the cytosol. prot_Q673U1_exchange, encoded by Hs3st2.
- → prot_Q67BJ4 in the cytosol. prot_Q67BJ4_exchange, encoded by A4galt.
- → prot_Q68FF9 in the cytosol. prot_Q68FF9_exchange, encoded by Srd5a1.
- → prot_Q68FH4 in the cytosol. prot_Q68FH4_exchange, encoded by Galk2.
- → prot_Q68FL4 in the cytosol. prot_Q68FL4_exchange, encoded by Ahcyl2.
- → prot_Q68FL6 in the cytosol. prot_Q68FL6_exchange, encoded by Mars1.
- → prot_Q69Z38 in the cytosol. prot_Q69Z38_exchange, encoded by Peak1.
- → prot_Q69Z69 in the cytosol. prot_Q69Z69_exchange, encoded by Esco1.
- → prot_Q69Z98 in the cytosol. prot_Q69Z98_exchange, encoded by Brsk2.
- → prot_Q69ZA1 in the cytosol. prot_Q69ZA1_exchange, encoded by Cdk13.
- → prot_Q69ZF3 in the cytosol. prot_Q69ZF3_exchange, encoded by Gba2.
- → prot_Q69ZI1 in the cytosol. prot_Q69ZI1_exchange, encoded by Sh3rf1.
- → prot_Q69ZM6 in the cytosol. prot_Q69ZM6_exchange, encoded by Stk36.
- → prot_Q69ZN6 in the cytosol. prot_Q69ZN6_exchange, encoded by Gnptab.
- → prot_Q69ZR2 in the cytosol. prot_Q69ZR2_exchange, encoded by Hectd1.
- → prot_Q6A152 in the cytosol. prot_Q6A152_exchange, encoded by Cyp4x1.
- → prot_Q6A4J8 in the cytosol. prot_Q6A4J8_exchange, encoded by Usp7.
- → prot_Q6AW46 in the cytosol. prot_Q6AW46_exchange, encoded by Ces5a.
- → prot_Q6B8I0 in the cytosol. prot_Q6B8I0_exchange, encoded by Dusp13.
- → prot_Q6DTY7 in the cytosol. prot_Q6DTY7_exchange, encoded by Pfkfb4.
- → prot_Q6DYE8 in the cytosol. prot_Q6DYE8_exchange, encoded by Enpp3.
- → prot_Q6E1M8 in the cytosol. prot_Q6E1M8_exchange, encoded by Awat2.
- → prot_Q6EBV9 in the cytosol. prot_Q6EBV9_exchange, encoded by Atg9b.
- → prot_Q6GQT0 in the cytosol. prot_Q6GQT0_exchange, encoded by Cdc14a.
- → prot_Q6GUQ1 in the cytosol. prot_Q6GUQ1_exchange, encoded by Egfl8.
- → prot_Q6GV12 in the cytosol. prot_Q6GV12_exchange, encoded by Kdsr.
- → prot_Q6I6G8 in the cytosol. prot_Q6I6G8_exchange, encoded by Hecw2.
- → prot_Q6IQX7 in the cytosol. prot_Q6IQX7_exchange, encoded by Chpf.
- → prot_Q6IR37 in the cytosol. prot_Q6IR37_exchange, encoded by Zdhhc24.
- → prot_Q6J9G1 in the cytosol. prot_Q6J9G1_exchange, encoded by Styk1.
- → prot_Q6L8S8 in the cytosol. prot_Q6L8S8_exchange, encoded by B4galnt3.
- → prot_Q6NS52 in the cytosol. prot_Q6NS52_exchange, encoded by Dgkb.
- → prot_Q6NSQ9 in the cytosol. prot_Q6NSQ9_exchange, encoded by G6pc3.
- → prot_Q6NSU3 in the cytosol. prot_Q6NSU3_exchange, encoded by Glt8d1.
- → prot_Q6NT99 in the cytosol. prot_Q6NT99_exchange, encoded by Dusp23.
- → prot_Q6NVF0 in the cytosol. prot_Q6NVF0_exchange, encoded by Ocrl.
- → prot_Q6NVG7 in the cytosol. prot_Q6NVG7_exchange, encoded by Colgalt2.
- → prot_Q6NXK5 in the cytosol. prot_Q6NXK5_exchange, encoded by Dusp11.
- → prot_Q6NXY9 in the cytosol. prot_Q6NXY9_exchange, encoded by Polr3g.
- → prot_Q6NZB1 in the cytosol. prot_Q6NZB1_exchange, encoded by Prmt6.
- → prot_Q6NZK8 in the cytosol. prot_Q6NZK8_exchange, encoded by Ptpdc1.
- → prot_Q6NZQ8 in the cytosol. prot_Q6NZQ8_exchange, encoded by Marchf1.
- → prot_Q6P073 in the cytosol. prot_Q6P073_exchange, encoded by Ube2j2.
- → prot_Q6P1C1 in the cytosol. prot_Q6P1C1_exchange, encoded by Ippk.
- → prot_Q6P1F6 in the cytosol. prot_Q6P1F6_exchange, encoded by Ppp2r2a.
- → prot_Q6P1Y8 in the cytosol. prot_Q6P1Y8_exchange, encoded by Inpp4b.
- → prot_Q6P2L6 in the cytosol. prot_Q6P2L6_exchange, encoded by Nsd3.
- → prot_Q6P3A8 in the cytosol. prot_Q6P3A8_exchange, encoded by Bckdhb.
- → prot_Q6P4S6 in the cytosol. prot_Q6P4S6_exchange, encoded by Sik3.
- → prot_Q6P549 in the cytosol. prot_Q6P549_exchange, encoded by Inppl1.
- → prot_Q6P5E4 in the cytosol. prot_Q6P5E4_exchange, encoded by Uggt1.
- → prot_Q6P5E8 in the cytosol. prot_Q6P5E8_exchange, encoded by Dgkq.
- → prot_Q6P5G0 in the cytosol. prot_Q6P5G0_exchange, encoded by Mapk4.
- → prot_Q6P6P7 in the cytosol. prot_Q6P6P7_exchange, encoded by Parp6.
- → prot_Q6P8H8 in the cytosol. prot_Q6P8H8_exchange, encoded by Alg8.
- → prot_Q6P8J2 in the cytosol. prot_Q6P8J2_exchange, encoded by Sat2.
- → prot_Q6P8J7 in the cytosol. prot_Q6P8J7_exchange, encoded by Ckmt2.
- → prot_Q6P8U6 in the cytosol. prot_Q6P8U6_exchange, encoded by Pnlip.
- → prot_Q6P9L4 in the cytosol. prot_Q6P9L4_exchange, encoded by Usp49.
- → prot_Q6P9R2 in the cytosol. prot_Q6P9R2_exchange, encoded by Oxsr1.
- → prot_Q6P9S7 in the cytosol. prot_Q6P9S7_exchange, encoded by Galnt10.
- → prot_Q6P9Z1 in the cytosol. prot_Q6P9Z1_exchange, encoded by Smarcd3.
- → prot_Q6PAJ1 in the cytosol. prot_Q6PAJ1_exchange, encoded by Bcr.
- → prot_Q6PAK3 in the cytosol. prot_Q6PAK3_exchange, encoded by Prmt8.
- → prot_Q6PAM0 in the cytosol. prot_Q6PAM0_exchange, encoded by Prkab2.
- → prot_Q6PAV2 in the cytosol. prot_Q6PAV2_exchange, encoded by Herc4.
- → prot_Q6PB44 in the cytosol. prot_Q6PB44_exchange, encoded by Ptpn23.
- → prot_Q6PB75 in the cytosol. prot_Q6PB75_exchange, encoded by Tent4a.
- → prot_Q6PB93 in the cytosol. prot_Q6PB93_exchange, encoded by Galnt2.
- → prot_Q6PCL9 in the cytosol. prot_Q6PCL9_exchange, encoded by Papolg.
- → prot_Q6PCN7 in the cytosol. prot_Q6PCN7_exchange, encoded by Hltf.
- → prot_Q6PD10 in the cytosol. prot_Q6PD10_exchange, encoded by Ip6k1.
- → prot_Q6PD26 in the cytosol. prot_Q6PD26_exchange, encoded by Pigs.
- → prot_Q6PDE7 in the cytosol. prot_Q6PDE7_exchange, encoded by Ggt6.
- → prot_Q6PDK2 in the cytosol. prot_Q6PDK2_exchange, encoded by Kmt2d.
- → prot_Q6PDN3 in the cytosol. prot_Q6PDN3_exchange, encoded by Mylk.
- → prot_Q6PDY2 in the cytosol. prot_Q6PDY2_exchange, encoded by Ado.
- → prot_Q6PEE3 in the cytosol. prot_Q6PEE3_exchange, encoded by Rrm2b.
- → prot_Q6PF93 in the cytosol. prot_Q6PF93_exchange, encoded by Pik3c3.
- → prot_Q6PFD9 in the cytosol. prot_Q6PFD9_exchange, encoded by Nup98.
- → prot_Q6PFX9 in the cytosol. prot_Q6PFX9_exchange, encoded by Tnks.
- → prot_Q6PFY9 in the cytosol. prot_Q6PFY9_exchange, encoded by Cdc14b.
- → prot_Q6PGB6 in the cytosol. prot_Q6PGB6_exchange, encoded by Naa50.
- → prot_Q6PGK7 in the cytosol. prot_Q6PGK7_exchange, encoded by Chst10.
- → prot_Q6PGN3 in the cytosol. prot_Q6PGN3_exchange, encoded by Dclk2.
- → prot_Q6PHZ2 in the cytosol. prot_Q6PHZ2_exchange, encoded by Camk2d.
- → prot_Q6PIC6 in the cytosol. prot_Q6PIC6_exchange, encoded by Atp1a3.
- → prot_Q6PIE5 in the cytosol. prot_Q6PIE5_exchange, encoded by Atp1a2.
- → prot_Q6Q477 in the cytosol. prot_Q6Q477_exchange, encoded by Atp2b4.
- → prot_Q6Q783 in the cytosol. prot_Q6Q783_exchange, encoded by Kmt5c.
- → prot_Q6R3M4 in the cytosol. prot_Q6R3M4_exchange, encoded by Poli.
- → prot_Q6SKR2 in the cytosol. prot_Q6SKR2_exchange, encoded by N6amt1.
- → prot_Q6U7H8 in the cytosol. prot_Q6U7H8_exchange, encoded by Pip5kl1.
- → prot_Q6VNS1 in the cytosol. prot_Q6VNS1_exchange, encoded by Ntrk3.
- → prot_Q6VVW5 in the cytosol. prot_Q6VVW5_exchange, encoded by Npr2.
- → prot_Q6VVW9 in the cytosol. prot_Q6VVW9_exchange, encoded by Cyp2r1.
- → prot_Q6W3F0 in the cytosol. prot_Q6W3F0_exchange, encoded by P4ha3.
- → prot_Q6WKZ8 in the cytosol. prot_Q6WKZ8_exchange, encoded by Ubr2.
- → prot_Q6WQJ1 in the cytosol. prot_Q6WQJ1_exchange, encoded by Dagla.
- → prot_Q6XQH0 in the cytosol. prot_Q6XQH0_exchange, encoded by Gal3st2.
- → prot_Q6XUX1 in the cytosol. prot_Q6XUX1_exchange, encoded by Dstyk.
- → prot_Q6YGZ1 in the cytosol. prot_Q6YGZ1_exchange, encoded by Hpse.
- → prot_Q6ZPF3 in the cytosol. prot_Q6ZPF3_exchange, encoded by Tiam2.
- → prot_Q6ZPJ3 in the cytosol. prot_Q6ZPJ3_exchange, encoded by Ube2o.
- → prot_Q6ZPR5 in the cytosol. prot_Q6ZPR5_exchange, encoded by Smpd4.
- → prot_Q6ZPS2 in the cytosol. prot_Q6ZPS2_exchange, encoded by Carns1.
- → prot_Q6ZQ11 in the cytosol. prot_Q6ZQ11_exchange, encoded by Chsy1.
- → prot_Q6ZQ29 in the cytosol. prot_Q6ZQ29_exchange, encoded by Taok2.
- → prot_Q6ZQ89 in the cytosol. prot_Q6ZQ89_exchange, encoded by Marchf6.
- → prot_Q6ZQ93 in the cytosol. prot_Q6ZQ93_exchange, encoded by Usp34.
- → prot_Q6ZQB6 in the cytosol. prot_Q6ZQB6_exchange, encoded by Ppip5k2.
- → prot_Q6ZQH8 in the cytosol. prot_Q6ZQH8_exchange, encoded by Nup188.
- → prot_Q6ZQM8 in the cytosol. prot_Q6ZQM8_exchange, encoded by Ugt1a7c.
- → prot_Q6ZWQ7 in the cytosol. prot_Q6ZWQ7_exchange, encoded by Spcs3.
- → prot_Q6ZWR4 in the cytosol. prot_Q6ZWR4_exchange, encoded by Ppp2r2b.
- → prot_Q6ZWZ2 in the cytosol. prot_Q6ZWZ2_exchange, encoded by Ube2r2.
- → prot_Q711T7 in the cytosol. prot_Q711T7_exchange, encoded by Nadsyn1.
- → prot_Q71FD5 in the cytosol. prot_Q71FD5_exchange, encoded by Znrf2.
- → prot_Q71KT5 in the cytosol. prot_Q71KT5_exchange, encoded by Tm7sf2.
- → prot_Q71RI9 in the cytosol. prot_Q71RI9_exchange, encoded by Kyat3.
- → prot_Q765H6 in the cytosol. prot_Q765H6_exchange, encoded by Mgat5b.
- → prot_Q766D5 in the cytosol. prot_Q766D5_exchange, encoded by B4galnt4.
- → prot_Q76EC5 in the cytosol. prot_Q76EC5_exchange, encoded by Chst9.
- → prot_Q76I79 in the cytosol. prot_Q76I79_exchange, encoded by Ssh1.
- → prot_Q76K27 in the cytosol. prot_Q76K27_exchange, encoded by St6gal2.
- → prot_Q76MZ3 in the cytosol. prot_Q76MZ3_exchange, encoded by Ppp2r1a.
- → prot_Q76N33 in the cytosol. prot_Q76N33_exchange, encoded by Stambpl1.
- → prot_Q78DX7 in the cytosol. prot_Q78DX7_exchange, encoded by Ros1.
- → prot_Q78JT3 in the cytosol. prot_Q78JT3_exchange, encoded by Haao.
- → prot_Q793U7 in the cytosol. prot_Q793U7_exchange, encoded by B3galnt1.
- → prot_Q7TMB3 in the cytosol. prot_Q7TMB3_exchange, encoded by Ppp1r3c.
- → prot_Q7TMC8 in the cytosol. prot_Q7TMC8_exchange, encoded by Fcsk.
- → prot_Q7TME0 in the cytosol. prot_Q7TME0_exchange, encoded by Plppr4.
- → prot_Q7TMF3 in the cytosol. prot_Q7TMF3_exchange, encoded by Ndufa12.
- → prot_Q7TMI3 in the cytosol. prot_Q7TMI3_exchange, encoded by Uhrf2.
- → prot_Q7TMM8 in the cytosol. prot_Q7TMM8_exchange, encoded by Parp16.
- → prot_Q7TMS5 in the cytosol. prot_Q7TMS5_exchange, encoded by Abcg2.
- → prot_Q7TMV1 in the cytosol. prot_Q7TMV1_exchange, encoded by Rnf139.
- → prot_Q7TMY8 in the cytosol. prot_Q7TMY8_exchange, encoded by Huwe1.
- → prot_Q7TNC9 in the cytosol. prot_Q7TNC9_exchange, encoded by Inpp5a.
- → prot_Q7TNF8 in the cytosol. prot_Q7TNF8_exchange, encoded by Rbp1.
- → prot_Q7TNG8 in the cytosol. prot_Q7TNG8_exchange, encoded by Ldhd.
- → prot_Q7TNP2 in the cytosol. prot_Q7TNP2_exchange, encoded by Ppp2r1b.
- → prot_Q7TNT2 in the cytosol. prot_Q7TNT2_exchange, encoded by Far2.
- → prot_Q7TPB0 in the cytosol. prot_Q7TPB0_exchange, encoded by Plppr3.
- → prot_Q7TPH6 in the cytosol. prot_Q7TPH6_exchange, encoded by Mycbp2.
- → prot_Q7TPN3 in the cytosol. prot_Q7TPN3_exchange, encoded by Pigv.
- → prot_Q7TPQ3 in the cytosol. prot_Q7TPQ3_exchange, encoded by Shprh.
- → prot_Q7TPS0 in the cytosol. prot_Q7TPS0_exchange, encoded by Rps6ka6.
- → prot_Q7TPV2 in the cytosol. prot_Q7TPV2_exchange, encoded by Dzip3.
- → prot_Q7TPV4 in the cytosol. prot_Q7TPV4_exchange, encoded by Mybbp1a.
- → prot_Q7TPZ8 in the cytosol. prot_Q7TPZ8_exchange, encoded by Cpa1.
- → prot_Q7TQ07 in the cytosol. prot_Q7TQ07_exchange, encoded by Poln.
- → prot_Q7TQA3 in the cytosol. prot_Q7TQA3_exchange, encoded by Sdr16c5.
- → prot_Q7TQI7 in the cytosol. prot_Q7TQI7_exchange, encoded by Abtb2.
- → prot_Q7TS68 in the cytosol. prot_Q7TS68_exchange, encoded by Nsun6.
- → prot_Q7TS72 in the cytosol. prot_Q7TS72_exchange, encoded by Itpkc.
- → prot_Q7TSC3 in the cytosol. prot_Q7TSC3_exchange, encoded by Nek5.
- → prot_Q7TSE6 in the cytosol. prot_Q7TSE6_exchange, encoded by Stk38l.
- → prot_Q7TSG2 in the cytosol. prot_Q7TSG2_exchange, encoded by Ctdp1.
- → prot_Q7TSH2 in the cytosol. prot_Q7TSH2_exchange, encoded by Phkb.
- → prot_Q7TSJ6 in the cytosol. prot_Q7TSJ6_exchange, encoded by Lats2.
- → prot_Q7TSQ8 in the cytosol. prot_Q7TSQ8_exchange, encoded by Pdpr.
- → prot_Q7TSS2 in the cytosol. prot_Q7TSS2_exchange, encoded by Ube2q1.
- → prot_Q7TSV6 in the cytosol. prot_Q7TSV6_exchange, encoded by Got1l1.
- → prot_Q7TT15 in the cytosol. prot_Q7TT15_exchange, encoded by Galnt17.
- → prot_Q7TT16 in the cytosol. prot_Q7TT16_exchange, encoded by Ipmk.